A KEGG organism pathway
Organism: Francisella philomiragia O#319-036 (Prokaryotes > Bacteria > other Gammaproteobacteria > Francisella)
Derived from the reference map by orthology, which does not show that the pathway is active here.

Reaction sequence 1 (genes listed for only part of it)
(1) UDP-N-acetyl-alpha-D-glucosamine => UDP-3-O-(3-hydroxytetradecanoyl)-N-acetylglucosamine. (3R)-3-Hydroxytetradecanoyl-[acyl-carrier protein] + UDP-N-acetyl-alpha-D-glucosamine <=> Acyl-carrier protein + UDP-3-O-(3-hydroxytetradecanoyl)-N-acetylglucosamine (R04567, EC 2.3.1.129). Catalysed by UDP-N-acetylglucosamine acyltransferase: lpxA (LA56_992).
(2) UDP-3-O-(3-hydroxytetradecanoyl)-N-acetylglucosamine => UDP-3-O-(3-hydroxytetradecanoyl)-D-glucosamine. UDP-3-O-(3-hydroxytetradecanoyl)-N-acetylglucosamine + H2O <=> UDP-3-O-(3-hydroxytetradecanoyl)-D-glucosamine + Acetate (R04587, EC 3.5.1.108). Catalysed by UDP-3-O-[3-hydroxymyristoyl] N-acetylglucosamine deacetylase: lpxC (LA56_1512).
(3) UDP-3-O-(3-hydroxytetradecanoyl)-D-glucosamine => UDP-2,3-bis(3-hydroxytetradecanoyl)glucosamine. UDP-3-O-(3-hydroxytetradecanoyl)-D-glucosamine + (3R)-3-Hydroxytetradecanoyl-[acyl-carrier protein] <=> UDP-2,3-bis(3-hydroxytetradecanoyl)glucosamine + Acyl-carrier protein (R04550, EC 2.3.1.191). Catalysed by UDP-3-O-[3-hydroxymyristoyl] glucosamine N-acyltransferase: lpxD (LA56_994), lpxD (LA56_1542).
(4) UDP-2,3-bis(3-hydroxytetradecanoyl)glucosamine => Lipid X. UDP-2,3-bis(3-hydroxytetradecanoyl)glucosamine + H2O <=> UMP + Lipid X (R04549, EC 3.6.1.54). Catalysed by UDP-2,3-diacylglucosamine hydrolase: lpxH (LA56_8).
(5) UDP-2,3-bis(3-hydroxytetradecanoyl)glucosamine + Lipid X => Lipid A disaccharide. UDP-2,3-bis(3-hydroxytetradecanoyl)glucosamine + Lipid X <=> UDP + Lipid A disaccharide (R04606, EC 2.4.1.182). Catalysed by lipid-A-disaccharide synthase: lpxB (LA56_991).
(6) Lipid A disaccharide => 2,3,2'3'-Tetrakis(3-hydroxytetradecanoyl)-D-glucosaminyl-1,6-beta-D-glucosamine 1,4'-bisphosphate. ATP + Lipid A disaccharide <=> ADP + 2,3,2'3'-Tetrakis(3-hydroxytetradecanoyl)-D-glucosaminyl-1,6-beta-D-glucosamine 1,4'-bisphosphate (R04657, EC 2.7.1.130). Catalysed by tetraacyldisaccharide 4'-kinase: lpxK (LA56_1173).
(7) 2,3,2'3'-Tetrakis(3-hydroxytetradecanoyl)-D-glucosaminyl-1,6-beta-D-glucosamine 1,4'-bisphosphate => 3-Deoxy-D-manno-octulosonyl-lipid IV(A). 2,3,2'3'-Tetrakis(3-hydroxytetradecanoyl)-D-glucosaminyl-1,6-beta-D-glucosamine 1,4'-bisphosphate + CMP-3-deoxy-D-manno-octulosonate <=> 3-Deoxy-D-manno-octulosonyl-lipid IV(A) + CMP (R04658, EC 2.4.99.12). Catalysed by 3-deoxy-D-manno-octulosonic-acid transferase: LA56_985.
(8) 3-Deoxy-D-manno-octulosonyl-lipid IV(A) => KDO2-lipid IVA. 3-Deoxy-D-manno-octulosonyl-lipid IV(A) + CMP-3-deoxy-D-manno-octulosonate <=> KDO2-lipid IVA + CMP (R05074, EC 2.4.99.13). Catalysed by 3-deoxy-D-manno-octulosonic-acid transferase: LA56_985.
(9) KDO2-lipid IVA => Lauroyl-KDO2-lipid IV(A). Dodecanoyl-[acyl-carrier protein] + KDO2-lipid IVA <=> Lauroyl-KDO2-lipid IV(A) + Acyl-carrier protein (R05146, EC 2.3.1.241). Catalysed by Kdo2-lipid IVA lauroyltransferase/acyltransferase: LA56_1411, LA56_1410.
(10) Lauroyl-KDO2-lipid IV(A) => KDO2-lipid A. Reaction R05075. No gene is listed for this step.

Further reactions
* 1-Dephospho-KDO2-lipid A => 1-PEtN-KDO2-lipid A. Phosphatidylethanolamine + 1-Dephospho-KDO2-lipid A <=> Diacylglycerol + 1-PEtN-KDO2-lipid A (R12202, EC 2.7.8.43). Catalysed by lipid A ethanolaminephosphotransferase: LA56_1429.
* KDO2-lipid A => KDO2-lipid A 1-(2-aminoethyl diphosphate). Phosphatidylethanolamine + KDO2-lipid A <=> Diacylglycerol + KDO2-lipid A 1-(2-aminoethyl diphosphate) (R11555, EC 2.7.8.43). Catalysed by lipid A ethanolaminephosphotransferase: LA56_1429.
* KDO2-lipid A 1-(2-aminoethyl diphosphate) => KDO2-lipid A 1,4'-bis(2-aminoethyl diphosphate). Phosphatidylethanolamine + KDO2-lipid A 1-(2-aminoethyl diphosphate) <=> Diacylglycerol + KDO2-lipid A 1,4'-bis(2-aminoethyl diphosphate) (R11557, EC 2.7.8.43). Catalysed by lipid A ethanolaminephosphotransferase: LA56_1429.
* D-Arabinose 5-phosphate => 3-Deoxy-D-manno-octulosonate 8-phosphate. 3-Deoxy-D-manno-octulosonate 8-phosphate + Orthophosphate <=> Phosphoenolpyruvate + D-Arabinose 5-phosphate + H2O (R03254, EC 2.5.1.55). Catalysed by 2-dehydro-3-deoxyphosphooctonate aldolase (KDO 8-P synthase): kdsA (LA56_87).
* 3-Deoxy-D-manno-octulosonate 8-phosphate => 3-Deoxy-D-manno-octulosonate. 3-Deoxy-D-manno-octulosonate 8-phosphate + H2O <=> 3-Deoxy-D-manno-octulosonate + Orthophosphate (R03350, EC 3.1.3.45). Catalysed by 3-deoxy-D-manno-octulosonate 8-phosphate phosphatase (KDO 8-P phosphatase): LA56_461.
* 3-Deoxy-D-manno-octulosonate => CMP-3-deoxy-D-manno-octulosonate. CTP + 3-Deoxy-D-manno-octulosonate <=> Diphosphate + CMP-3-deoxy-D-manno-octulosonate (R03351, EC 2.7.7.38). Catalysed by 3-deoxy-manno-octulosonate cytidylyltransferase (CMP-KDO synthetase): kdsB (LA56_331).
* Sedoheptulose 7-phosphate <=> D-glycero-beta-D-manno-Heptose 7-phosphate (R05645, EC 5.3.1.28). Catalysed by D-sedoheptulose 7-phosphate isomerase: gmhA (LA56_1445).
* Sedoheptulose 7-phosphate <=> D-glycero-alpha-D-manno-Heptose 7-phosphate (R09769, EC 5.3.1.28). Catalysed by D-sedoheptulose 7-phosphate isomerase: gmhA.
* Octadecanoyl-[acyl-carrier protein] + H. pylori KDO2-lipid IVA <=> Stearoyl-KDO2-lipid IVA + Acyl-carrier protein (R12193, EC 2.3.1.-). Catalysed by Kdo2-lipid IVA lauroyltransferase/acyltransferase: LA56_1411, LA56_1410.
* D-Arabinose 5-phosphate <=> D-Ribulose 5-phosphate (R01530, EC 5.3.1.13). Catalysed by arabinose-5-phosphate isomerase: LA56_691.
* 3-Deoxy-D-manno-octulosonyl-lipid IV(A) + CMP-3-deoxy-D-manno-octulosonate <=> Di[3-deoxy-D-manno-octulosonyl]-lipid IV(A) + CMP (R06285, EC 2.4.99.13). Catalysed by 3-deoxy-D-manno-octulosonic-acid transferase: LA56_985.

Name of this pathway: Lipopolysaccharide biosynthesis - Francisella philomiragia O#319-036
KEGG pathway fpm00540
Class: Metabolism > Glycan biosynthesis and metabolism
